AGORA2 Staphylococcus epidermidis NIH04003: genome-scale metabolic model of Staphylococcus epidermidis NIH04003 (version 2.01)
AGORA2 reconstructs the metabolism of human-associated microbes: drafts from KBase/ModelSEED refined with the DEMETER pipeline (Heinken et al. 2023, PMID 36658342).

The model has 1666 reactions, 1579 metabolites and 1144 genes. Metabolites by compartment: cytosol 1409, extracellular space 170.

Subsystems (reactions, genes):
- Exchange/demand reaction: 187, 118
- Glycerophospholipid metabolism: 174, 66
- Transport, extracellular: 169, 144
- Fatty acid synthesis: 120, 13
- Cell wall biosynthesis: 83, 49
- Nucleotide interconversion: 69, 50
- Valine, leucine, and isoleucine metabolism: 37, 32
- Arginine and proline metabolism: 34, 52
- Xenobiotics metabolism: 33, 34
- Glycolysis/gluconeogenesis: 31, 53
- Folate metabolism: 29, 28
- Pyruvate metabolism: 29, 48
- Ubiquinone and other terpenoid-quinone biosynthesis: 25, 12
- Methionine and cysteine metabolism: 25, 35
- Pyrimidine synthesis: 23, 15
- Citric acid cycle: 22, 30
- Fatty acid oxidation: 22, 16
- Glycine, serine, alanine, and threonine metabolism: 22, 27
- Pentose phosphate pathway: 21, 30
- Peptide metabolism: 18, 4
- Flavonoid, isoflavonoid, and polyphenol metabolism: 17, 16
- Miscellaneous: 16, 28
- Reactions with no subsystem: 16, 26
- Fructose and mannose metabolism: 14, 26
- Lysine metabolism: 13, 19
- Pyrimidine catabolism: 13, 15
- Purine catabolism: 13, 15
- Tryptophan metabolism: 13, 20
- Aminosugar metabolism: 13, 18
- Histidine metabolism: 13, 19
- Thiamine metabolism: 13, 25
- CoA synthesis: 12, 13
- Phenylalanine metabolism: 12, 13
- Starch and sucrose metabolism: 12, 5
- NAD metabolism: 12, 11
- Vitamin B12 metabolism: 11, 7
- Purine synthesis: 11, 13
- Alanine and aspartate metabolism: 11, 9
- Vitamin B2 metabolism: 11, 13
- Propanoate metabolism: 10, 17
- Glutathione metabolism: 10, 12
- Glutamate metabolism: 10, 13
- Biotin metabolism: 10, 12
- Terpenoid backbone biosynthesis: 10, 9
- Heme synthesis: 10, 10
- Pentose and glucuronate interconversions: 9, 13
- Beta-alanine metabolism: 9, 16
- Urea cycle: 9, 13
- Sulfur metabolism: 8, 18
- Vitamin B6 metabolism: 7, 9
- Glyoxylate and dicarboxylate metabolism: 7, 14
- Tyrosine metabolism: 7, 14
- Squalene and cholesterol synthesis: 7, 17
- Galactose metabolism: 6, 11
- Inositol phosphate metabolism: 6, 5
- Butanoate metabolism: 5, 9
- Drug metabolism: 4, 3
- Nucleotide salvage pathway: 4, 5
- Phenylpropanoid biosynthesis: 4, 2
- Nucleotide sugar metabolism: 4, 7
- Cholesterol metabolism: 4, 4
- O-glycan degradation: 4, 1
- Vitamin A metabolism: 4, 6
- Selenoamino acid metabolism: 4, 7
- Unassigned: 4, 7
- Methane metabolism: 3, 3
- Tetrahydrobiopterin metabolism: 3, 3
- Bile acid metabolism: 3, 6
- Sphingolipid metabolism: 3, 3
- Fatty acid biosynthesis: 3, 3
- Naphthalene degradation: 3, 1
- ROS detoxification: 3, 7
- Polycyclic aromatic hydrocarbon degradation: 2, 1
- Benzoate degradation: 2, 2
- Zeatin biosynthesis: 2, 2
- D-Arginine and D-ornithine metabolism: 2, 1
- Toluene degradation: 2, 4
- Aminobenzoate degradation: 2, 4
- Plant polysaccharide degradation: 2, 2
- N-glycan degradation: 2, 1
- Atrazine degradation: 2, 4
- C5-branched dibasic acid metabolism: 2, 4
- Oxidative phosphorylation: 2, 6
- tRNA Charging: 2, 3
- Geraniol degradation: 2, 5
- Bile acid synthesis: 2, 4
- Taurine and hypotaurine metabolism: 2, 3
- Histone phosphorylation: 2, 4
- Limonene and pinene degradation: 2, 2
- Nitrogen metabolism: 2, 1
- Isoquinoline alkaloid biosynthesis: 2, 3
- Others: 2, 2
- Indole alkaloid biosynthesis: 1, 1
- Steroid metabolism: 1, 3
- Nicotine degradation: 1, 1
- Arachidonic acid metabolism: 1, 2
- Ubiquinone synthesis: 1, 1
- Biosynthesis of siderophore group nonribosomal peptides: 1, 1
- Lipopolysaccharide biosynthesis: 1, 2
- Primary amine metabolism: 1, 1
- Cyanoamino acid metabolism: 1, 4
- Lipoate metabolism: 1, 1